Cardiolipin Biosynthesis CL(14:0/22:6(4Z,7Z,10Z,13Z,16Z,19Z)/20:2(11Z,14Z)/16:1(9Z)) (SMP0299459)

Organism: Mus musculus
Category: Metabolite Pathway / Metabolic

Summary:
Cardiolipin (CL) is an important component of the inner mitochondrial membrane where it constitutes about 20% of the total lipid composition. It is essential for the optimal function of numerous enzymes that are involved in mitochondrial energy metabolism (Wikipedia). Cardiolipin biosynthesis occurs mainly in the mitochondria, but there also exists an alternative synthesis route for CDP-diacylglycerol that takes place in the endoplasmic reticulum. This second route may supplement this pathway. All membrane-localized enzymes are coloured dark green in the image. First, dihydroxyacetone phosphate (or glycerone phosphate) from glycolysis is used by the cytosolic enzyme glycerol-3-phosphate dehydrogenase [NAD(+)] to synthesize sn-glycerol 3-phosphate. Second, the mitochondrial outer membrane enzyme glycerol-3-phosphate acyltransferase esterifies an acyl-group to the sn-1 position of sn-glycerol 3-phosphate to form 1-acyl-sn-glycerol 3-phosphate (lysophosphatidic acid or LPA). Third, the enzyme 1-acyl-sn-glycerol-3-phosphate acyltransferase converts LPA into phosphatidic acid (PA or 1,2-diacyl-sn-glycerol 3-phosphate) by esterifying an acyl-group to the sn-2 position of the glycerol backbone. PA is then transferred to the inner mitochondrial membrane to continue cardiolipin synthesis. Fourth, magnesium-dependent phosphatidate cytidylyltransferase catalyzes the conversion of PA into CDP-diacylglycerol. Fifth, CDP-diacylglycerol--glycerol-3-phosphate 3-phosphatidyltransferase synthesizes phosphatidylglycerophosphate (PGP). Sixth, phosphatidylglycerophosphatase and protein-tyrosine phosphatase dephosphorylates PGP to form phosphatidylglycerol (PG). Last, cardiolipin synthase catalyzes the synthesis of cardiolipin by transferring a phosphatidyl group from a second CDP-diacylglycerol to PG. It requires a divalent metal cation cofactor.

Reactions among these elements:
1. Dihydroxyacetone phosphate + NADH => Glycerol 3-phosphate + NAD; catalysed by Glycerol-3-phosphate dehydrogenase [NAD(+)], cytoplasmic (Gpd1)
2. CDP-DG(14:0/18:1(9Z)) + Glycerol 3-phosphate => PGP(14:0/18:1(9Z)) + Cytidine monophosphate; catalysed by CDP-diacylglycerol--glycerol-3-phosphate 3-phosphatidyltransferase, mitochondrial
3. Tetradecanoyl-CoA  + Glycerol 3-phosphate => Coenzyme A + LysoPA(14:0/0:0); catalysed by Glycerol-3-phosphate acyltransferase (Gpam), glycerol-3-phosphate acyltransferase
4. LysoPA(14:0/0:0) + Oleoyl-CoA => Coenzyme A + PA(14:0/18:1(9Z)); catalysed by 1-Acyl-sn-glycerol-3-phosphate acyltransferase epsilon

Proteins:
Glycerol-3-phosphate dehydrogenase [NAD(+)], cytoplasmic (Gpd1, P13707); Glycerol-3-phosphate dehydrogenase [NAD(+)], cytoplasmic (Gpd1, Q5DTS5); 1-Acyl-sn-glycerol-3-phosphate acyltransferase epsilon (Agpat5, Q9D1E8); 1-acyl-sn-glycerol-3-phosphate acyltransferase epsilon (Agpat5, Q8CGN6); Phosphatidate cytidylyltransferase 2 (Cds2, Q99L43); Phosphatidate cytidylyltransferase 2 (Cds2, Q6NSU1); CDP-diacylglycerol--glycerol-3-phosphate 3-phosphatidyltransferase, mitochondrial (Pgs1, Q8BHF7); CDP-diacylglycerol--glycerol-3-phosphate 3-phosphatidyltransferase, mitochondrial (Pgs1, Q8R4R7); Phosphatidylglycerophosphatase and protein-tyrosine phosphatase 1 (Ptpmt1, Q66GT5); Phosphatidylglycerophosphatase and protein-tyrosine phosphatase 1 (Ptpmt1, Q9D622); Glycerol-3-phosphate acyltransferase; Cardiolipin synthase

Genes in the diagram:
Gpam, Crls1

Metabolites:
CDP-DG(14:0/18:1(9Z)); Coenzyme A; Cytidine monophosphate; Cytidine triphosphate; Dihydroxyacetone phosphate; Glycerol 3-phosphate; Hydrogen Ion; LysoPA(14:0/0:0); NAD; NADH; Oleoyl-CoA; PA(14:0/18:1(9Z)); PG(16:0/16:0); PGP(14:0/18:1(9Z)); Phosphate; Pyrophosphate; Tetradecanoyl-CoA ; Water

References:
PMID 3027100, PMID 3755721, PMID 3015943, PMID 1721057, PMID 16682971, PMID 16141072